Vitamin B12 metabolism in Escherichia coli KTE37
Subsystem of AGORA2 Escherichia coli KTE37, a genome-scale metabolic model of Escherichia coli KTE37, version 2.01. It holds 21 reactions and 16 genes.

1. adenosylcobinamide amidohydrolase, EC 3.5.1.90
   adenosyl-cobyric acid + 1-Aminopropan-2-ol <-> Adenosyl cobinamide + H2O  (cytosol)
   Genes: WP_016235985.1
   MetaNetX MNXR81558

2. Adenosyl cobinamide kinase, EC 2.7.1.156
   Adenosyl cobinamide + ATP -> Adenosyl cobinamide phosphate + ADP + H+  (cytosol)
   Genes: WG5_RS05535 or (WG5_RS25140 or WP_001570928.1)
   MetaNetX MNXR81559

3. Adenosyl cobinamide phosphate guanyltransferase, EC 2.7.1.156
   Adenosyl cobinamide phosphate + GTP + H+ -> Adenosine-GDP-cobinamide + Diphosphate  (cytosol)
   Genes: 1169354.3.2228_35.peg
   MetaNetX MNXR356

4. Adenosylcobalamin 5-phosphate synthase, EC 3.1.3.73
   Adenosine-GDP-cobinamide + N1-(alpha-D-ribosyl)-5,6-dimethylbenzimidazole -> Adenosylcobalamin + GMP + H+  (cytosol)
   Genes: 1169354.3.2227_37.peg
   MetaNetX MNXR81563

5. cob(I)alamin adenosyltransferase, EC 2.5.1.17
   ATP + Cob(I)alamin + H+ <-> Adenosylcobalamin + triphosphate(5-)  (cytosol)
   MetaNetX MNXR81874

6. Cobinamide adenyltransferase, EC 2.5.1.17
   ATP + Cobinamide + H+ <-> Adenosyl cobinamide + triphosphate(5-)  (cytosol)
   Genes: WG5_RS11800 or WG5_RS09375
   MetaNetX MNXR81868

7. Adenosyl cobinamide kinase (GTP), EC 2.7.1.156
   Adenosyl cobinamide + GTP -> Adenosyl cobinamide phosphate + GDP + H+  (cytosol)
   Genes: WG5_RS05535 or (WP_001570928.1 or WG5_RS25140)
   MetaNetX MNXR85460

8. adenosylcobinamide-phosphate synthase, EC 6.3.1.10
   adenosyl-cobyric acid + 1-Aminopropan-2-ol + ATP -> Adenosyl cobinamide + ADP + H+ + phosphate  (cytosol)
   Genes: 1169354.3.2559.peg
   MetaNetX MNXR81553

9. adenosylcobinamide-phosphate synthase, EC 6.3.1.10
   adenosyl-cobyric acid + D-1-Aminopropan-2-ol O-phosphate + ATP -> Adenosyl cobinamide phosphate + ADP + H+ + phosphate  (cytosol)
   Genes: 1169354.3.2559.peg
   MetaNetX MNXR469

10. precorrin-4 C11-methyltransferase, EC 2.1.1.133
   S-Adenosyl-L-methionine + cobalt-precorrin 4 -> S-Adenosyl-L-homocysteine + cobalt-precorrin 5 + H+  (cytosol)
   MetaNetX MNXR68568

11. S adenosyl L methionine precorrin 1 C methyltransferase
   S-Adenosyl-L-methionine + Precorrin 1 <-> S-Adenosyl-L-homocysteine + dihydrosirohydrochlorin  (cytosol)
   Genes: WG5_RS20665
   MetaNetX MNXR6043

12. S adenosyl L methionine uroporphyrinogen III C methyltransferase
   S-Adenosyl-L-methionine + Uroporphyrinogen III <-> S-Adenosyl-L-homocysteine + H+ + Precorrin 1  (cytosol)
   Genes: WG5_RS20665
   MetaNetX MNXR5475

13. sirohydrochlorin dehydrogenase (NAD), EC 1.3.1.76, 2.1.1.107
   dihydrosirohydrochlorin + NAD+ -> H+ + NADH + sirohydrochlorin  (cytosol)
   Genes: 1169354.3.4349_1_2.peg or 1169354.3.4349_1_2.peg
   MetaNetX MNXR69898

14. sirohydrochlorin ferrochelatase, EC 2.1.1.107, 1.3.1.76, 4.99.1.4
   Fe2+ + sirohydrochlorin -> 3 H+ + Siroheme  (cytosol)
   Genes: WG5_RS20665
   MetaNetX MNXR69900

15. precorrin-5 C1-methyltransferase, EC 2.1.1.-
   S-Adenosyl-L-methionine + cobalt-precorrin 5 + H2O -> Acetaldehyde + S-Adenosyl-L-homocysteine + cobalt-precorrin 6 + H+  (cytosol)
   MetaNetX MNXR68569

16. Oxygen Independent coproporphyrinogen-III oxidase, EC 1.3.99.22
   2 S-Adenosyl-L-methionine + Coproporphyrinogen III -> 2 CO2 + 2 5-Deoxyadenosine + 2 L-methionine + Protoporphyrinogen IX  (cytosol)
   Genes: WG5_RS17910
   MetaNetX MNXR1273

17. protoporphyrinogen oxidase (anaerobic), EC 1.3.3.4
   3 Fumarate + Protoporphyrinogen IX -> Protoporphyrin + 3 Succinate  (cytosol)
   Genes: WG5_RS17970
   MetaNetX MNXR69778

18. cob(II)yrinic acid a,c-diamide reductase, EC 1.16.8.1
   2 Cob(II)yrinate a,c diamide + NADH -> 2 Cob(I)yrinate a,c diamide + H+ + NAD+  (cytosol)
   MetaNetX MNXR71302

19. cob(I)yrinic acid a,c-diamide adenosyltransferase, EC 2.5.1.17
   ATP + Cob(I)yrinate a,c diamide + H+ -> Adenosyl cobyrinate diamide + triphosphate(5-)  (cytosol)
   Genes: 1169354.3.1405_29.peg or 1169354.3.890_31.peg
   MetaNetX MNXR82082

20. L threonine kinase, EC 2.7.1.177
   ATP + L-threonine -> ADP + H+ + L-Threonine O-3-phosphate  (cytosol)
   MetaNetX MNXR27465

21. alpha-ribazole 5-phosphate phosphatase, EC 3.1.3.-
   N1-(5-Phospho-alpha-D-ribosyl)-5,6-dimethylbenzimidazole + H2O -> phosphate + N1-(alpha-D-ribosyl)-5,6-dimethylbenzimidazole  (cytosol)
   Genes: WG5_RS12160
   MetaNetX MNXR4671

Genes: 1169354.3.2228_35.peg, WP_016235985.1, 1169354.3.2559.peg, WG5_RS05535, WG5_RS25140, WP_001570928.1, 1169354.3.2227_37.peg, WG5_RS11800, WG5_RS09375, WG5_RS17910, 1169354.3.1405_29.peg, 1169354.3.890_31.peg, WG5_RS20665, WG5_RS17970, WG5_RS12160, 1169354.3.4349_1_2.peg